Fatty acid oxidation in an organism that the file does not name (part 9 of 9)
Subsystem of ecMouseGEM_batch (ecModels, model), a genome-scale metabolic model of an organism that the file does not name. It holds 1507 reactions and 71 genes.

reaction | equation | compartment | EC | gene rule | PMID
Fatty Acid Omega Oxidation (C22->W-Ohc22), Endoplasmatic Reticulum (No1) | behenic acid [endoplasmic reticulum] + NADPH [endoplasmic reticulum] + O2 [endoplasmic reticulum] + 0.00010808 prot_Q9EP75 [cytosol] + 0.00010808 prot_Q99N16 [cytosol] → H2O [endoplasmic reticulum] + NADP+ [endoplasmic reticulum] + W-Hydroxydocosanoicacid [endoplasmic reticulum] | several | - | Cyp4f14 and Cyp4f18 | -
Transport of W-Hydroxydocosanoic Acid by Diffusion | W-Hydroxydocosanoicacid [endoplasmic reticulum] → W-Hydroxydocosanoicacid [cytosol] | several | - | - | -
Transport of W-Hydroxydocosanoic Acid by Diffusion (reversible) | W-Hydroxydocosanoicacid [cytosol] → W-Hydroxydocosanoicacid [endoplasmic reticulum] | several | - | - | -
Fatty Acid Omega Oxidation (W-Ohc22->C22Dc) (No1) | H2O + 2 NAD+ + W-Hydroxydocosanoicacid + 0.00015873 prot_P28474 + 0.00015873 prot_P47740 → 2 H+ + 2 NADH + Docosanedioicacid | cytosol | - | Adh5 and Aldh3a2 | -
Fatty-Acid- Coenzyme A Ligase (No1) | ATP + CoA + Phytanate + 4.6296e-05 prot_O35488 → AMP + phytanoyl-CoA + PPi | cytosol | - | Slc27a2 | -
Fatty-Acid- Coenzyme A Ligase (reversible) (No1) | AMP + phytanoyl-CoA + PPi + 4.6296e-05 prot_O35488 → ATP + CoA + Phytanate | cytosol | - | Slc27a2 | -
Beta Oxidation of Fatty Acid (arm) | 5 CoA + 3 FAD + 5 H2O + linoleoyl-CoA + 5 NAD+ → pmet_MA-R00785 | mitochondria | - | Acadm or Acads | -
Beta Oxidation of Fatty Acid (No1) | 7.7809e-06 prot_P45952 [cytosol] + pmet_MA-R00785 [mitochondria] → 5 acetyl-CoA [mitochondria] + 3 FADH2 [mitochondria] + 5 H+ [mitochondria] + 5 NADH [mitochondria] + octanoyl-CoA [mitochondria] | several | - | Acadm | -
Beta Oxidation of Fatty Acid (No2) | 6.825e-06 prot_Q07417 [cytosol] + pmet_MA-R00785 [mitochondria] → 5 acetyl-CoA [mitochondria] + 3 FADH2 [mitochondria] + 5 H+ [mitochondria] + 5 NADH [mitochondria] + octanoyl-CoA [mitochondria] | several | - | Acads | -
Malonyl Coenzyme A-Acp Transacylase, Mitochondrial (No1) | malonyl-CoA [mitochondria] + [ACP] [mitochondria] + 0.00023148 prot_Q8R3F5 [cytosol] → CoA [mitochondria] + malonyl-[ACP] [mitochondria] | several | - | Mcat | -
Malonyl Coenzyme A-Acp Transacylase, Mitochondrial (reversible) (No1) | CoA [mitochondria] + malonyl-[ACP] [mitochondria] + 0.00023148 prot_Q8R3F5 [cytosol] → malonyl-CoA [mitochondria] + [ACP] [mitochondria] | several | - | Mcat | -
Peroxisomal Acyl Coenzyme A Thioesterase (No1) | H2O [peroxisome] + phytanoyl-CoA [peroxisome] + 6.1728e-07 prot_Q9QYR9 [cytosol] → CoA [peroxisome] + H+ [peroxisome] + Phytanate [peroxisome] | several | - | Acot2 | -
Fatty Acid Activation (C16Br), Peroxisomal (No1) | ATP [peroxisome] + CoA [peroxisome] + Phytanate [peroxisome] + 4.6296e-05 prot_O35488 [cytosol] → AMP [peroxisome] + phytanoyl-CoA [peroxisome] + PPi [peroxisome] | several | - | Slc27a2 | -
Long-Chain-Fatty-Acid- Coenzyme A Ligase (arm) | ATP + CoA + linoleate → pmet_MA-R02786 | mitochondria | - | Acsl1 or Acsl3 or Acsl4 or Acsl5 or Acsl6 | -
Long-Chain-Fatty-Acid- Coenzyme A Ligase (No1) | 4.6296e-05 prot_P41216 [cytosol] + pmet_MA-R02786 [mitochondria] → AMP [mitochondria] + linoleoyl-CoA [mitochondria] + PPi [mitochondria] | several | - | Acsl1 | -
Fatty Acid Beta Oxidation (C18:2->C16:2), Mitochondrial (No1) | CoA [mitochondria] + FAD [mitochondria] + H2O [mitochondria] + linoleoyl-CoA [mitochondria] + NAD+ [mitochondria] + 4.9017e-08 prot_P50544 [cytosol] + 4.9017e-08 prot_Q8BMS1 [cytosol] + 4.9017e-08 prot_Q99JY0 [cytosol] → acetyl-CoA [mitochondria] + FADH2 [mitochondria] + H+ [mitochondria] + NADH [mitochondria] + 7,10-Hexadecadienoyl Coenzyme A [mitochondria] | several | - | Acadvl and Hadha and Hadhb | -
Fatty Acid Beta Oxidation (C16:2->C14:2), Mitochondrial (No1) | CoA [mitochondria] + FAD [mitochondria] + H2O [mitochondria] + NAD+ [mitochondria] + 7,10-Hexadecadienoyl Coenzyme A [mitochondria] + 4.9017e-08 prot_P50544 [cytosol] + 4.9017e-08 prot_Q8BMS1 [cytosol] + 4.9017e-08 prot_Q99JY0 [cytosol] → acetyl-CoA [mitochondria] + FADH2 [mitochondria] + H+ [mitochondria] + NADH [mitochondria] + 5,8-Tetradecadienoyl Coenzyme A [mitochondria] | several | - | Acadvl and Hadha and Hadhb | -
Fatty Acid Beta Oxidation (C18:2->C18:2Oh), Mitochondrial (No1) | FAD [mitochondria] + H2O [mitochondria] + linoleoyl-CoA [mitochondria] + 4.9017e-08 prot_P50544 [cytosol] + 4.9017e-08 prot_Q8BMS1 [cytosol] → FADH2 [mitochondria] + 3-Hydroxyoctadecadienoyl Coenzyme A [mitochondria] | several | - | Acadvl and Hadha | -
Long-Chain-Fatty-Acid- Coenzyme A Ligase (reversible) (arm) | AMP + linoleoyl-CoA + PPi → pmet_MA-R02786_REV | mitochondria | - | Acsl1 or Acsl3 or Acsl4 or Acsl5 or Acsl6 | -
Long-Chain-Fatty-Acid- Coenzyme A Ligase (reversible) (No1) | 4.6296e-05 prot_P41216 [cytosol] + pmet_MA-R02786_REV [mitochondria] → ATP [mitochondria] + CoA [mitochondria] + linoleate [mitochondria] | several | - | Acsl1 | -
Long-Chain-Fatty-Acid- Coenzyme A Ligase (reversible) (No2) | 4.6296e-05 prot_Q9CZW4 [cytosol] + pmet_MA-R02786_REV [mitochondria] → ATP [mitochondria] + CoA [mitochondria] + linoleate [mitochondria] | several | - | Acsl3 | -
Long-Chain-Fatty-Acid- Coenzyme A Ligase (reversible) (No3) | 4.6296e-05 prot_Q9QUJ7 [cytosol] + pmet_MA-R02786_REV [mitochondria] → ATP [mitochondria] + CoA [mitochondria] + linoleate [mitochondria] | several | - | Acsl4 | -
Long-Chain-Fatty-Acid- Coenzyme A Ligase (reversible) (No4) | 4.6296e-05 prot_Q8JZR0 [cytosol] + pmet_MA-R02786_REV [mitochondria] → ATP [mitochondria] + CoA [mitochondria] + linoleate [mitochondria] | several | - | Acsl5 | -
Long-Chain-Fatty-Acid- Coenzyme A Ligase (reversible) (No5) | 4.6296e-05 prot_Q91WC3 [cytosol] + pmet_MA-R02786_REV [mitochondria] → ATP [mitochondria] + CoA [mitochondria] + linoleate [mitochondria] | several | - | Acsl6 | -
Long-Chain-Fatty-Acid- Coenzyme A Ligase (No2) | 4.6296e-05 prot_Q9CZW4 [cytosol] + pmet_MA-R02786 [mitochondria] → AMP [mitochondria] + linoleoyl-CoA [mitochondria] + PPi [mitochondria] | several | - | Acsl3 | -
Long-Chain-Fatty-Acid- Coenzyme A Ligase (No3) | 4.6296e-05 prot_Q9QUJ7 [cytosol] + pmet_MA-R02786 [mitochondria] → AMP [mitochondria] + linoleoyl-CoA [mitochondria] + PPi [mitochondria] | several | - | Acsl4 | -
Long-Chain-Fatty-Acid- Coenzyme A Ligase (No4) | 4.6296e-05 prot_Q8JZR0 [cytosol] + pmet_MA-R02786 [mitochondria] → AMP [mitochondria] + linoleoyl-CoA [mitochondria] + PPi [mitochondria] | several | - | Acsl5 | -
Long-Chain-Fatty-Acid- Coenzyme A Ligase (No5) | 4.6296e-05 prot_Q91WC3 [cytosol] + pmet_MA-R02786 [mitochondria] → AMP [mitochondria] + linoleoyl-CoA [mitochondria] + PPi [mitochondria] | several | - | Acsl6 | -
Long-Chain-Fatty-Acid- Coenzyme A Ligase (arm) | ATP + CoA + linoleate → pmet_MA-R02802 | peroxisome | - | Acsl1 or Acsl3 or Acsl4 or Acsl5 or Acsl6 or Slc27a2 | -
Long-Chain-Fatty-Acid- Coenzyme A Ligase (No1) | 4.6296e-05 prot_P41216 [cytosol] + pmet_MA-R02802 [peroxisome] → AMP [peroxisome] + linoleoyl-CoA [peroxisome] + PPi [peroxisome] | several | - | Acsl1 | -
RE1516X (arm) | FAD + linoleoyl-CoA → pmet_MA-R02804 | peroxisome | - | Acox1 or Acox3 | -
RE1516X (No1) | 8.0051e-05 prot_Q9R0H0 [cytosol] + pmet_MA-R02804 [peroxisome] → FADH2 [peroxisome] + trans,cis,cis-2,9,12-octadecatrienoyl-CoA [peroxisome] | several | - | Acox1 | -
RE1516X (reversible) (arm) | FADH2 + trans,cis,cis-2,9,12-octadecatrienoyl-CoA → pmet_MA-R02804_REV | peroxisome | - | Acox1 or Acox3 | -
RE1516X (reversible) (No1) | 8.0051e-05 prot_Q9R0H0 [cytosol] + pmet_MA-R02804_REV [peroxisome] → FAD [peroxisome] + linoleoyl-CoA [peroxisome] | several | - | Acox1 | -
Long-Chain-Fatty-Acid- Coenzyme A Ligase (reversible) (arm) | AMP + linoleoyl-CoA + PPi → pmet_MA-R02802_REV | peroxisome | - | Acsl1 or Acsl3 or Acsl4 or Acsl5 or Acsl6 or Slc27a2 | -
Long-Chain-Fatty-Acid- Coenzyme A Ligase (reversible) (No1) | 4.6296e-05 prot_P41216 [cytosol] + pmet_MA-R02802_REV [peroxisome] → ATP [peroxisome] + CoA [peroxisome] + linoleate [peroxisome] | several | - | Acsl1 | -
Long-Chain-Fatty-Acid- Coenzyme A Ligase (reversible) (No2) | 4.6296e-05 prot_Q9CZW4 [cytosol] + pmet_MA-R02802_REV [peroxisome] → ATP [peroxisome] + CoA [peroxisome] + linoleate [peroxisome] | several | - | Acsl3 | -
Long-Chain-Fatty-Acid- Coenzyme A Ligase (reversible) (No3) | 4.6296e-05 prot_Q9QUJ7 [cytosol] + pmet_MA-R02802_REV [peroxisome] → ATP [peroxisome] + CoA [peroxisome] + linoleate [peroxisome] | several | - | Acsl4 | -
Long-Chain-Fatty-Acid- Coenzyme A Ligase (reversible) (No4) | 4.6296e-05 prot_Q8JZR0 [cytosol] + pmet_MA-R02802_REV [peroxisome] → ATP [peroxisome] + CoA [peroxisome] + linoleate [peroxisome] | several | - | Acsl5 | -
Long-Chain-Fatty-Acid- Coenzyme A Ligase (reversible) (No5) | 4.6296e-05 prot_Q91WC3 [cytosol] + pmet_MA-R02802_REV [peroxisome] → ATP [peroxisome] + CoA [peroxisome] + linoleate [peroxisome] | several | - | Acsl6 | -
Long-Chain-Fatty-Acid- Coenzyme A Ligase (reversible) (No6) | 4.6296e-05 prot_O35488 [cytosol] + pmet_MA-R02802_REV [peroxisome] → ATP [peroxisome] + CoA [peroxisome] + linoleate [peroxisome] | several | - | Slc27a2 | -
RE1516X (reversible) (No2) | 8.0051e-05 prot_Q9EPL9 [cytosol] + pmet_MA-R02804_REV [peroxisome] → FAD [peroxisome] + linoleoyl-CoA [peroxisome] | several | - | Acox3 | -
RE1516X (No2) | 8.0051e-05 prot_Q9EPL9 [cytosol] + pmet_MA-R02804 [peroxisome] → FADH2 [peroxisome] + trans,cis,cis-2,9,12-octadecatrienoyl-CoA [peroxisome] | several | - | Acox3 | -
Long-Chain-Fatty-Acid- Coenzyme A Ligase (No2) | 4.6296e-05 prot_Q9CZW4 [cytosol] + pmet_MA-R02802 [peroxisome] → AMP [peroxisome] + linoleoyl-CoA [peroxisome] + PPi [peroxisome] | several | - | Acsl3 | -
Long-Chain-Fatty-Acid- Coenzyme A Ligase (No3) | 4.6296e-05 prot_Q9QUJ7 [cytosol] + pmet_MA-R02802 [peroxisome] → AMP [peroxisome] + linoleoyl-CoA [peroxisome] + PPi [peroxisome] | several | - | Acsl4 | -
Long-Chain-Fatty-Acid- Coenzyme A Ligase (No4) | 4.6296e-05 prot_Q8JZR0 [cytosol] + pmet_MA-R02802 [peroxisome] → AMP [peroxisome] + linoleoyl-CoA [peroxisome] + PPi [peroxisome] | several | - | Acsl5 | -
Long-Chain-Fatty-Acid- Coenzyme A Ligase (No5) | 4.6296e-05 prot_Q91WC3 [cytosol] + pmet_MA-R02802 [peroxisome] → AMP [peroxisome] + linoleoyl-CoA [peroxisome] + PPi [peroxisome] | several | - | Acsl6 | -
Long-Chain-Fatty-Acid- Coenzyme A Ligase (No6) | 4.6296e-05 prot_O35488 [cytosol] + pmet_MA-R02802 [peroxisome] → AMP [peroxisome] + linoleoyl-CoA [peroxisome] + PPi [peroxisome] | several | - | Slc27a2 | -
RE1517X (arm) | cis,cis-palmito-7,10-dienoyl-CoA + FAD → pmet_MA-R02808 | peroxisome | - | Acox1 or Acox3 | -
RE1517X (No1) | 8.0051e-05 prot_Q9R0H0 [cytosol] + pmet_MA-R02808 [peroxisome] → FADH2 [peroxisome] + trans,cis,cis-2,7,10-hexadecatrienoyl-CoA [peroxisome] | several | - | Acox1 | -
RE1517X (reversible) (arm) | FADH2 + trans,cis,cis-2,7,10-hexadecatrienoyl-CoA → pmet_MA-R02808_REV | peroxisome | - | Acox1 or Acox3 | -
RE1517X (reversible) (No1) | 8.0051e-05 prot_Q9R0H0 [cytosol] + pmet_MA-R02808_REV [peroxisome] → cis,cis-palmito-7,10-dienoyl-CoA [peroxisome] + FAD [peroxisome] | several | - | Acox1 | -
RE1517X (reversible) (No2) | 8.0051e-05 prot_Q9EPL9 [cytosol] + pmet_MA-R02808_REV [peroxisome] → cis,cis-palmito-7,10-dienoyl-CoA [peroxisome] + FAD [peroxisome] | several | - | Acox3 | -
RE1517X (No2) | 8.0051e-05 prot_Q9EPL9 [cytosol] + pmet_MA-R02808 [peroxisome] → FADH2 [peroxisome] + trans,cis,cis-2,7,10-hexadecatrienoyl-CoA [peroxisome] | several | - | Acox3 | -
RE1518X (arm) | cis,cis-myristo-5,8-dienoyl-CoA + FAD → pmet_MA-R02810 | peroxisome | - | Acox1 or Acox3 | -
RE1518X (No1) | 8.0051e-05 prot_Q9R0H0 [cytosol] + pmet_MA-R02810 [peroxisome] → FADH2 [peroxisome] + trans-2-cis,cis-5,8-tetradecatrienoyl-CoA [peroxisome] | several | - | Acox1 | -
RE1518X (reversible) (arm) | FADH2 + trans-2-cis,cis-5,8-tetradecatrienoyl-CoA → pmet_MA-R02810_REV | peroxisome | - | Acox1 or Acox3 | -
RE1518X (reversible) (No1) | 8.0051e-05 prot_Q9R0H0 [cytosol] + pmet_MA-R02810_REV [peroxisome] → cis,cis-myristo-5,8-dienoyl-CoA [peroxisome] + FAD [peroxisome] | several | - | Acox1 | -
RE1518X (reversible) (No2) | 8.0051e-05 prot_Q9EPL9 [cytosol] + pmet_MA-R02810_REV [peroxisome] → cis,cis-myristo-5,8-dienoyl-CoA [peroxisome] + FAD [peroxisome] | several | - | Acox3 | -
RE1518X (No2) | 8.0051e-05 prot_Q9EPL9 [cytosol] + pmet_MA-R02810 [peroxisome] → FADH2 [peroxisome] + trans-2-cis,cis-5,8-tetradecatrienoyl-CoA [peroxisome] | several | - | Acox3 | -
3-Hydroxyacyl Coenzyme A Dehydrogenase (arm) | NAD+ + 3(S)-3-Hydroxydodecen-(5Z)-Oyl Coenzyme A → pmet_MA-R03269 | mitochondria | - | Ehhadh or Hadh or Hadha or Hadhb or Hsd17b10 or Hsd17b4 | -
3-Hydroxyacyl Coenzyme A Dehydrogenase (No1) | 1.5288e-07 prot_Q9DBM2 [cytosol] + pmet_MA-R03269 [mitochondria] → H+ [mitochondria] + NADH [mitochondria] + 3-Oxolaur-Cis-5-Enoyl Coenzyme A [mitochondria] | several | - | Ehhadh | -
3-Hydroxyacyl Coenzyme A Dehydrogenase (reversible) (arm) | H+ + NADH + 3-Oxolaur-Cis-5-Enoyl Coenzyme A → pmet_MA-R03269_REV | mitochondria | - | Ehhadh or Hadh or Hadha or Hadhb or Hsd17b10 or Hsd17b4 | -
3-Hydroxyacyl Coenzyme A Dehydrogenase (reversible) (No1) | 5.4466e-07 prot_Q9DBM2 [cytosol] + pmet_MA-R03269_REV [mitochondria] → NAD+ [mitochondria] + 3(S)-3-Hydroxydodecen-(5Z)-Oyl Coenzyme A [mitochondria] | several | - | Ehhadh | -
Enoyl Coenzyme A Hydratase (reversible) (arm) | 3(S)-3-Hydroxydodecen-(5Z)-Oyl Coenzyme A → pmet_MA-R03297_REV | mitochondria | - | Echs1 or Ehhadh or Hadha or Hadhb | -
Enoyl Coenzyme A Hydratase (reversible) (No1) | 4.9017e-08 prot_Q8BH95 [cytosol] + pmet_MA-R03297_REV [mitochondria] → H2O [mitochondria] + Trans,Cis-Dodeca-2,5-Dienoyl Coenzyme A [mitochondria] | several | - | Echs1 | -
RE2915M (arm) | FADH2 + Trans,Cis-Dodeca-2,5-Dienoyl Coenzyme A → pmet_MA-R03291 | mitochondria | - | Acadl or Acadm or Acadsb or Acox1 | -
RE2915M (No1) | 5.144e-05 prot_P51174 [cytosol] + pmet_MA-R03291 [mitochondria] → (5Z)-dodecenoyl-CoA [mitochondria] + FAD [mitochondria] | several | - | Acadl | -
RE2915M (reversible) (arm) | (5Z)-dodecenoyl-CoA + FAD → pmet_MA-R03291_REV | mitochondria | - | Acadl or Acadm or Acadsb or Acox1 | -
RE2915M (reversible) (No1) | 5.144e-05 prot_P51174 [cytosol] + pmet_MA-R03291_REV [mitochondria] → FADH2 [mitochondria] + Trans,Cis-Dodeca-2,5-Dienoyl Coenzyme A [mitochondria] | several | - | Acadl | -
Enoyl Coenzyme A Hydratase (arm) | H2O + Trans,Cis-Dodeca-2,5-Dienoyl Coenzyme A → pmet_MA-R03297 | mitochondria | - | Echs1 or Ehhadh or Hadha or Hadhb | -
Enoyl Coenzyme A Hydratase (No1) | 4.9017e-08 prot_Q8BH95 [cytosol] + pmet_MA-R03297 [mitochondria] → 3(S)-3-Hydroxydodecen-(5Z)-Oyl Coenzyme A [mitochondria] | several | - | Echs1 | -
Enoyl Coenzyme A Hydratase (No2) | 4.9017e-08 prot_Q9DBM2 [cytosol] + pmet_MA-R03297 [mitochondria] → 3(S)-3-Hydroxydodecen-(5Z)-Oyl Coenzyme A [mitochondria] | several | - | Ehhadh | -
Enoyl Coenzyme A Hydratase (No3) | 4.9017e-08 prot_Q8BMS1 [cytosol] + pmet_MA-R03297 [mitochondria] → 3(S)-3-Hydroxydodecen-(5Z)-Oyl Coenzyme A [mitochondria] | several | - | Hadha | -
Enoyl Coenzyme A Hydratase (No4) | 1.8769e-05 prot_Q99JY0 [cytosol] + pmet_MA-R03297 [mitochondria] → 3(S)-3-Hydroxydodecen-(5Z)-Oyl Coenzyme A [mitochondria] | several | - | Hadhb | -
RE2915M (reversible) (No2) | 7.7809e-06 prot_P45952 [cytosol] + pmet_MA-R03291_REV [mitochondria] → FADH2 [mitochondria] + Trans,Cis-Dodeca-2,5-Dienoyl Coenzyme A [mitochondria] | several | - | Acadm | -
RE2915M (reversible) (No3) | 6.825e-06 prot_Q9DBL1 [cytosol] + pmet_MA-R03291_REV [mitochondria] → FADH2 [mitochondria] + Trans,Cis-Dodeca-2,5-Dienoyl Coenzyme A [mitochondria] | several | - | Acadsb | -
RE2915M (reversible) (No4) | 8.0051e-05 prot_Q9R0H0 [cytosol] + pmet_MA-R03291_REV [mitochondria] → FADH2 [mitochondria] + Trans,Cis-Dodeca-2,5-Dienoyl Coenzyme A [mitochondria] | several | - | Acox1 | -
RE2915M (No2) | 7.7809e-06 prot_P45952 [cytosol] + pmet_MA-R03291 [mitochondria] → (5Z)-dodecenoyl-CoA [mitochondria] + FAD [mitochondria] | several | - | Acadm | -
RE2915M (No3) | 6.825e-06 prot_Q9DBL1 [cytosol] + pmet_MA-R03291 [mitochondria] → (5Z)-dodecenoyl-CoA [mitochondria] + FAD [mitochondria] | several | - | Acadsb | -
RE2915M (No4) | 8.0051e-05 prot_Q9R0H0 [cytosol] + pmet_MA-R03291 [mitochondria] → (5Z)-dodecenoyl-CoA [mitochondria] + FAD [mitochondria] | several | - | Acox1 | -
Enoyl Coenzyme A Hydratase (reversible) (No2) | 4.9017e-08 prot_Q9DBM2 [cytosol] + pmet_MA-R03297_REV [mitochondria] → H2O [mitochondria] + Trans,Cis-Dodeca-2,5-Dienoyl Coenzyme A [mitochondria] | several | - | Ehhadh | -
Enoyl Coenzyme A Hydratase (reversible) (No3) | 4.9017e-08 prot_Q8BMS1 [cytosol] + pmet_MA-R03297_REV [mitochondria] → H2O [mitochondria] + Trans,Cis-Dodeca-2,5-Dienoyl Coenzyme A [mitochondria] | several | - | Hadha | -
Enoyl Coenzyme A Hydratase (reversible) (No4) | 1.8769e-05 prot_Q99JY0 [cytosol] + pmet_MA-R03297_REV [mitochondria] → H2O [mitochondria] + Trans,Cis-Dodeca-2,5-Dienoyl Coenzyme A [mitochondria] | several | - | Hadhb | -
3-Hydroxyacyl Coenzyme A Dehydrogenase (reversible) (No2) | 5.4466e-07 prot_Q61425 [cytosol] + pmet_MA-R03269_REV [mitochondria] → NAD+ [mitochondria] + 3(S)-3-Hydroxydodecen-(5Z)-Oyl Coenzyme A [mitochondria] | several | - | Hadh | -
3-Hydroxyacyl Coenzyme A Dehydrogenase (reversible) (No3) | 4.9017e-08 prot_Q8BMS1 [cytosol] + pmet_MA-R03269_REV [mitochondria] → NAD+ [mitochondria] + 3(S)-3-Hydroxydodecen-(5Z)-Oyl Coenzyme A [mitochondria] | several | - | Hadha | -
3-Hydroxyacyl Coenzyme A Dehydrogenase (reversible) (No4) | 1.8769e-05 prot_Q99JY0 [cytosol] + pmet_MA-R03269_REV [mitochondria] → NAD+ [mitochondria] + 3(S)-3-Hydroxydodecen-(5Z)-Oyl Coenzyme A [mitochondria] | several | - | Hadhb | -
3-Hydroxyacyl Coenzyme A Dehydrogenase (reversible) (No5) | 5.4466e-07 prot_O08756 [cytosol] + pmet_MA-R03269_REV [mitochondria] → NAD+ [mitochondria] + 3(S)-3-Hydroxydodecen-(5Z)-Oyl Coenzyme A [mitochondria] | several | - | Hsd17b10 | -
3-Hydroxyacyl Coenzyme A Dehydrogenase (reversible) (No6) | 1.4172e-06 prot_P51660 [cytosol] + pmet_MA-R03269_REV [mitochondria] → NAD+ [mitochondria] + 3(S)-3-Hydroxydodecen-(5Z)-Oyl Coenzyme A [mitochondria] | several | - | Hsd17b4 | -
3-Hydroxyacyl Coenzyme A Dehydrogenase (No2) | 1.5288e-07 prot_Q61425 [cytosol] + pmet_MA-R03269 [mitochondria] → H+ [mitochondria] + NADH [mitochondria] + 3-Oxolaur-Cis-5-Enoyl Coenzyme A [mitochondria] | several | - | Hadh | -
3-Hydroxyacyl Coenzyme A Dehydrogenase (No3) | 4.9017e-08 prot_Q8BMS1 [cytosol] + pmet_MA-R03269 [mitochondria] → H+ [mitochondria] + NADH [mitochondria] + 3-Oxolaur-Cis-5-Enoyl Coenzyme A [mitochondria] | several | - | Hadha | -
3-Hydroxyacyl Coenzyme A Dehydrogenase (No4) | 1.8769e-05 prot_Q99JY0 [cytosol] + pmet_MA-R03269 [mitochondria] → H+ [mitochondria] + NADH [mitochondria] + 3-Oxolaur-Cis-5-Enoyl Coenzyme A [mitochondria] | several | - | Hadhb | -
3-Hydroxyacyl Coenzyme A Dehydrogenase (No5) | 1.5288e-07 prot_O08756 [cytosol] + pmet_MA-R03269 [mitochondria] → H+ [mitochondria] + NADH [mitochondria] + 3-Oxolaur-Cis-5-Enoyl Coenzyme A [mitochondria] | several | - | Hsd17b10 | -
3-Hydroxyacyl Coenzyme A Dehydrogenase (No6) | 1.4172e-06 prot_P51660 [cytosol] + pmet_MA-R03269 [mitochondria] → H+ [mitochondria] + NADH [mitochondria] + 3-Oxolaur-Cis-5-Enoyl Coenzyme A [mitochondria] | several | - | Hsd17b4 | -
3-Hydroxyacyl Coenzyme A Dehydrogenase (arm) | NAD+ + 3(S)-3-Hydroxydodecen-(5Z)-Oyl Coenzyme A → pmet_MA-R03270 | peroxisome | - | Ehhadh or Hsd17b4 | -
3-Hydroxyacyl Coenzyme A Dehydrogenase (No1) | 1.5288e-07 prot_Q9DBM2 [cytosol] + pmet_MA-R03270 [peroxisome] → H+ [peroxisome] + NADH [peroxisome] + 3-Oxolaur-Cis-5-Enoyl Coenzyme A [peroxisome] | several | - | Ehhadh | -
3-Hydroxyacyl Coenzyme A Dehydrogenase (reversible) (arm) | H+ + NADH + 3-Oxolaur-Cis-5-Enoyl Coenzyme A → pmet_MA-R03270_REV | peroxisome | - | Ehhadh or Hsd17b4 | -
3-Hydroxyacyl Coenzyme A Dehydrogenase (reversible) (No1) | 5.4466e-07 prot_Q9DBM2 [cytosol] + pmet_MA-R03270_REV [peroxisome] → NAD+ [peroxisome] + 3(S)-3-Hydroxydodecen-(5Z)-Oyl Coenzyme A [peroxisome] | several | - | Ehhadh | -
Enoyl Coenzyme A Hydratase (reversible) (No1) | 3(S)-3-Hydroxydodecen-(5Z)-Oyl Coenzyme A [peroxisome] + 4.9017e-08 prot_Q9DBM2 [cytosol] → H2O [peroxisome] + Trans,Cis-Dodeca-2,5-Dienoyl Coenzyme A [peroxisome] | several | - | Ehhadh | -
RE2915X (arm) | FADH2 + Trans,Cis-Dodeca-2,5-Dienoyl Coenzyme A → pmet_MA-R03295 | peroxisome | - | Acox1 or Acox3 | -
RE2915X (No1) | 8.0051e-05 prot_Q9R0H0 [cytosol] + pmet_MA-R03295 [peroxisome] → (5Z)-dodecenoyl-CoA [peroxisome] + FAD [peroxisome] | several | - | Acox1 | -
RE2915X (reversible) (arm) | (5Z)-dodecenoyl-CoA + FAD → pmet_MA-R03295_REV | peroxisome | - | Acox1 or Acox3 | -
RE2915X (reversible) (No1) | 8.0051e-05 prot_Q9R0H0 [cytosol] + pmet_MA-R03295_REV [peroxisome] → FADH2 [peroxisome] + Trans,Cis-Dodeca-2,5-Dienoyl Coenzyme A [peroxisome] | several | - | Acox1 | -
Enoyl Coenzyme A Hydratase (No1) | H2O [peroxisome] + Trans,Cis-Dodeca-2,5-Dienoyl Coenzyme A [peroxisome] + 4.9017e-08 prot_Q9DBM2 [cytosol] → 3(S)-3-Hydroxydodecen-(5Z)-Oyl Coenzyme A [peroxisome] | several | - | Ehhadh | -
RE2915X (reversible) (No2) | 8.0051e-05 prot_Q9EPL9 [cytosol] + pmet_MA-R03295_REV [peroxisome] → FADH2 [peroxisome] + Trans,Cis-Dodeca-2,5-Dienoyl Coenzyme A [peroxisome] | several | - | Acox3 | -
RE2915X (No2) | 8.0051e-05 prot_Q9EPL9 [cytosol] + pmet_MA-R03295 [peroxisome] → (5Z)-dodecenoyl-CoA [peroxisome] + FAD [peroxisome] | several | - | Acox3 | -
3-Hydroxyacyl Coenzyme A Dehydrogenase (reversible) (No2) | 1.4172e-06 prot_P51660 [cytosol] + pmet_MA-R03270_REV [peroxisome] → NAD+ [peroxisome] + 3(S)-3-Hydroxydodecen-(5Z)-Oyl Coenzyme A [peroxisome] | several | - | Hsd17b4 | -
3-Hydroxyacyl Coenzyme A Dehydrogenase (No2) | 1.4172e-06 prot_P51660 [cytosol] + pmet_MA-R03270 [peroxisome] → H+ [peroxisome] + NADH [peroxisome] + 3-Oxolaur-Cis-5-Enoyl Coenzyme A [peroxisome] | several | - | Hsd17b4 | -
RE2914X (arm) | (7Z)-tetradecenoyl-CoA + FAD → pmet_MA-R03289 | peroxisome | - | Acox1 or Acox3 | -
RE2914X (No1) | 8.0051e-05 prot_Q9R0H0 [cytosol] + pmet_MA-R03289 [peroxisome] → FADH2 [peroxisome] + trans,cis-myristo-2,7-dienoyl-CoA [peroxisome] | several | - | Acox1 | -
RE2914X (reversible) (arm) | FADH2 + trans,cis-myristo-2,7-dienoyl-CoA → pmet_MA-R03289_REV | peroxisome | - | Acox1 or Acox3 | -
RE2914X (reversible) (No1) | 8.0051e-05 prot_Q9R0H0 [cytosol] + pmet_MA-R03289_REV [peroxisome] → (7Z)-tetradecenoyl-CoA [peroxisome] + FAD [peroxisome] | several | - | Acox1 | -
RE2914X (reversible) (No2) | 8.0051e-05 prot_Q9EPL9 [cytosol] + pmet_MA-R03289_REV [peroxisome] → (7Z)-tetradecenoyl-CoA [peroxisome] + FAD [peroxisome] | several | - | Acox3 | -
RE2914X (No2) | 8.0051e-05 prot_Q9EPL9 [cytosol] + pmet_MA-R03289 [peroxisome] → FADH2 [peroxisome] + trans,cis-myristo-2,7-dienoyl-CoA [peroxisome] | several | - | Acox3 | -
Phytanoyl Coenzyme A Dioxygenase (No1) | AKG [peroxisome] + O2 [peroxisome] + 3(S)-Phytanoyl Coenzyme A [peroxisome] + 0.0084175 prot_O35386 [cytosol] → CO2 [peroxisome] + succinate [peroxisome] + 3(S)-2-Hydroxyphytanoyl Coenzyme A [peroxisome] | several | - | Phyh | -
Phytanate- Coenzyme A Ligase (No1) | ATP [peroxisome] + CoA [peroxisome] + phytanic acid [peroxisome] + 4.6296e-05 prot_O35488 [cytosol] → AMP [peroxisome] + PPi [peroxisome] + 3(S)-Phytanoyl Coenzyme A [peroxisome] | several | - | Slc27a2 | -
Phytanate- Coenzyme A Ligase (reversible) (No1) | AMP [peroxisome] + PPi [peroxisome] + 3(S)-Phytanoyl Coenzyme A [peroxisome] + 4.6296e-05 prot_O35488 [cytosol] → ATP [peroxisome] + CoA [peroxisome] + phytanic acid [peroxisome] | several | - | Slc27a2 | -
RE3104R (No1) | H+ [endoplasmic reticulum] + NADPH [endoplasmic reticulum] + trans-2-cis,cis,cis-8,11,14-eicosatetraenoyl-CoA [endoplasmic reticulum] + 3.8052e-06 prot_Q9JLJ5 [cytosol] → dihomo-gamma-linolenoyl-CoA [endoplasmic reticulum] + NADP+ [endoplasmic reticulum] | several | - | Elovl1 | -
RE3165R (arm) | dihomo-gamma-linolenoyl-CoA + H+ + malonyl-CoA → pmet_MA-R03494 | endoplasmic reticulum | - | Elovl1 or Elovl2 or Elovl5 or Elovl6 | -
RE3165R (No1) | 0.00010288 prot_Q9JLJ5 [cytosol] + pmet_MA-R03494 [endoplasmic reticulum] → CO2 [endoplasmic reticulum] + CoA [endoplasmic reticulum] + 3-oxo-docosa-cis,cis,cis-10,13,16-trienoyl-CoA [endoplasmic reticulum] | several | - | Elovl1 | -
RE3166R (No1) | H+ [endoplasmic reticulum] + NADPH [endoplasmic reticulum] + 3-oxo-docosa-cis,cis,cis-10,13,16-trienoyl-CoA [endoplasmic reticulum] + 3.8052e-06 prot_Q9JLJ5 [cytosol] → NADP+ [endoplasmic reticulum] + 3(S)-hydroxy-10,13,16-all-cis-docosatrienoyl-CoA [endoplasmic reticulum] | several | - | Elovl1 | -
RE3167R (No1) | 3(S)-hydroxy-10,13,16-all-cis-docosatrienoyl-CoA [endoplasmic reticulum] + 2.8461e-06 prot_Q9JLJ5 [cytosol] → H2O [endoplasmic reticulum] + trans,cis,cis,cis-2,10,13,16-docosatetraenoyl-CoA [endoplasmic reticulum] | several | - | Elovl1 | -
RE3168R (No1) | H+ [endoplasmic reticulum] + NADPH [endoplasmic reticulum] + trans,cis,cis,cis-2,10,13,16-docosatetraenoyl-CoA [endoplasmic reticulum] + 3.8052e-06 prot_Q9JLJ5 [cytosol] → 10,13,16-docosatrienoyl-CoA [endoplasmic reticulum] + NADP+ [endoplasmic reticulum] | several | - | Elovl1 | -
RE3168R (reversible) (No1) | 10,13,16-docosatrienoyl-CoA [endoplasmic reticulum] + NADP+ [endoplasmic reticulum] + 2.8461e-06 prot_Q9JLJ5 [cytosol] → H+ [endoplasmic reticulum] + NADPH [endoplasmic reticulum] + trans,cis,cis,cis-2,10,13,16-docosatetraenoyl-CoA [endoplasmic reticulum] | several | - | Elovl1 | -
RE3167R (reversible) (No1) | H2O [endoplasmic reticulum] + trans,cis,cis,cis-2,10,13,16-docosatetraenoyl-CoA [endoplasmic reticulum] + 2.8461e-06 prot_Q9JLJ5 [cytosol] → 3(S)-hydroxy-10,13,16-all-cis-docosatrienoyl-CoA [endoplasmic reticulum] | several | - | Elovl1 | -
RE3166R (reversible) (No1) | NADP+ [endoplasmic reticulum] + 3(S)-hydroxy-10,13,16-all-cis-docosatrienoyl-CoA [endoplasmic reticulum] + 2.8461e-06 prot_Q9JLJ5 [cytosol] → H+ [endoplasmic reticulum] + NADPH [endoplasmic reticulum] + 3-oxo-docosa-cis,cis,cis-10,13,16-trienoyl-CoA [endoplasmic reticulum] | several | - | Elovl1 | -
RE3165R (No2) | 0.00010288 prot_Q9JLJ4 [cytosol] + pmet_MA-R03494 [endoplasmic reticulum] → CO2 [endoplasmic reticulum] + CoA [endoplasmic reticulum] + 3-oxo-docosa-cis,cis,cis-10,13,16-trienoyl-CoA [endoplasmic reticulum] | several | - | Elovl2 | -
RE3165R (No3) | 0.00010288 prot_Q8BHI7 [cytosol] + pmet_MA-R03494 [endoplasmic reticulum] → CO2 [endoplasmic reticulum] + CoA [endoplasmic reticulum] + 3-oxo-docosa-cis,cis,cis-10,13,16-trienoyl-CoA [endoplasmic reticulum] | several | - | Elovl5 | -
RE3165R (No4) | 0.00010288 prot_Q920L5 [cytosol] + pmet_MA-R03494 [endoplasmic reticulum] → CO2 [endoplasmic reticulum] + CoA [endoplasmic reticulum] + 3-oxo-docosa-cis,cis,cis-10,13,16-trienoyl-CoA [endoplasmic reticulum] | several | - | Elovl6 | -
RE3104R (reversible) (No1) | dihomo-gamma-linolenoyl-CoA [endoplasmic reticulum] + NADP+ [endoplasmic reticulum] + 2.8461e-06 prot_Q9JLJ5 [cytosol] → H+ [endoplasmic reticulum] + NADPH [endoplasmic reticulum] + trans-2-cis,cis,cis-8,11,14-eicosatetraenoyl-CoA [endoplasmic reticulum] | several | - | Elovl1 | -
RE3147R (No1) | (4Z,7Z,10Z,13Z,16Z,19Z)-docosahexaenoyl-CoA [endoplasmic reticulum] + 3 H+ [endoplasmic reticulum] + NADPH [endoplasmic reticulum] + 3.8052e-06 prot_Q9JLJ5 [cytosol] → (7Z,10Z,13Z,16Z)-docosatetraenoyl-CoA [endoplasmic reticulum] + NADP+ [endoplasmic reticulum] | several | - | Elovl1 | -
RE3148R (arm) | (7Z,10Z,13Z,16Z)-docosatetraenoyl-CoA + malonyl-CoA → pmet_MA-R03440 | endoplasmic reticulum | - | Elovl1 or Elovl2 or Elovl5 or Elovl6 | -
RE3148R (No1) | 0.00010288 prot_Q9JLJ5 [cytosol] + pmet_MA-R03440 [endoplasmic reticulum] → CO2 [endoplasmic reticulum] + CoA [endoplasmic reticulum] + H+ [endoplasmic reticulum] + 3-oxo-all-cis-6,9,12,15,18-tetracosapentaenoyl-CoA [endoplasmic reticulum] | several | - | Elovl1 | -
RE3148R (No2) | 0.00010288 prot_Q9JLJ4 [cytosol] + pmet_MA-R03440 [endoplasmic reticulum] → CO2 [endoplasmic reticulum] + CoA [endoplasmic reticulum] + H+ [endoplasmic reticulum] + 3-oxo-all-cis-6,9,12,15,18-tetracosapentaenoyl-CoA [endoplasmic reticulum] | several | - | Elovl2 | -
RE3148R (No3) | 0.00010288 prot_Q8BHI7 [cytosol] + pmet_MA-R03440 [endoplasmic reticulum] → CO2 [endoplasmic reticulum] + CoA [endoplasmic reticulum] + H+ [endoplasmic reticulum] + 3-oxo-all-cis-6,9,12,15,18-tetracosapentaenoyl-CoA [endoplasmic reticulum] | several | - | Elovl5 | -
RE3148R (No4) | 0.00010288 prot_Q920L5 [cytosol] + pmet_MA-R03440 [endoplasmic reticulum] → CO2 [endoplasmic reticulum] + CoA [endoplasmic reticulum] + H+ [endoplasmic reticulum] + 3-oxo-all-cis-6,9,12,15,18-tetracosapentaenoyl-CoA [endoplasmic reticulum] | several | - | Elovl6 | -
RE3147R (reversible) (No1) | (7Z,10Z,13Z,16Z)-docosatetraenoyl-CoA [endoplasmic reticulum] + NADP+ [endoplasmic reticulum] + 2.8461e-06 prot_Q9JLJ5 [cytosol] → (4Z,7Z,10Z,13Z,16Z,19Z)-docosahexaenoyl-CoA [endoplasmic reticulum] + 3 H+ [endoplasmic reticulum] + NADPH [endoplasmic reticulum] | several | - | Elovl1 | -
Enoyl Coenzyme A Hydratase (arm) | 3alpha,7alpha,12alpha-trihydroxy-5beta-cholest-24-enoyl-CoA + H2O → pmet_MA-R03754 | mitochondria | - | Echs1 or Ehhadh or Hadha or Hadhb | -
Enoyl Coenzyme A Hydratase (No1) | 4.9017e-08 prot_Q8BH95 [cytosol] + pmet_MA-R03754 [mitochondria] → 24(R),25(R)-Varanoyl Coenzyme A [mitochondria] | several | - | Echs1 | -
3-Hydroxyacyl Coenzyme A Dehydrogenase (arm) | NAD+ + 24(R),25(R)-Varanoyl Coenzyme A → pmet_MA-R03760 | mitochondria | - | Ehhadh or Hadh or Hsd17b10 or Hsd17b4 | -
3-Hydroxyacyl Coenzyme A Dehydrogenase (No1) | 1.5288e-07 prot_Q9DBM2 [cytosol] + pmet_MA-R03760 [mitochondria] → H+ [mitochondria] + NADH [mitochondria] + 24-Oxo-25(R)-Trihydroxycoprostanoyl Coenzyme A [mitochondria] | several | - | Ehhadh | -
3-Hydroxyacyl Coenzyme A Dehydrogenase (reversible) (arm) | H+ + NADH + 24-Oxo-25(R)-Trihydroxycoprostanoyl Coenzyme A → pmet_MA-R03760_REV | mitochondria | - | Ehhadh or Hadh or Hsd17b10 or Hsd17b4 | -
3-Hydroxyacyl Coenzyme A Dehydrogenase (reversible) (No1) | 5.4466e-07 prot_Q9DBM2 [cytosol] + pmet_MA-R03760_REV [mitochondria] → NAD+ [mitochondria] + 24(R),25(R)-Varanoyl Coenzyme A [mitochondria] | several | - | Ehhadh | -
Enoyl Coenzyme A Hydratase (reversible) (arm) | 24(R),25(R)-Varanoyl Coenzyme A → pmet_MA-R03754_REV | mitochondria | - | Echs1 or Ehhadh or Hadha or Hadhb | -
Enoyl Coenzyme A Hydratase (reversible) (No1) | 4.9017e-08 prot_Q8BH95 [cytosol] + pmet_MA-R03754_REV [mitochondria] → 3alpha,7alpha,12alpha-trihydroxy-5beta-cholest-24-enoyl-CoA [mitochondria] + H2O [mitochondria] | several | - | Echs1 | -
Enoyl Coenzyme A Hydratase (reversible) (No2) | 4.9017e-08 prot_Q9DBM2 [cytosol] + pmet_MA-R03754_REV [mitochondria] → 3alpha,7alpha,12alpha-trihydroxy-5beta-cholest-24-enoyl-CoA [mitochondria] + H2O [mitochondria] | several | - | Ehhadh | -
Enoyl Coenzyme A Hydratase (reversible) (No3) | 4.9017e-08 prot_Q8BMS1 [cytosol] + pmet_MA-R03754_REV [mitochondria] → 3alpha,7alpha,12alpha-trihydroxy-5beta-cholest-24-enoyl-CoA [mitochondria] + H2O [mitochondria] | several | - | Hadha | -
Enoyl Coenzyme A Hydratase (reversible) (No4) | 1.8769e-05 prot_Q99JY0 [cytosol] + pmet_MA-R03754_REV [mitochondria] → 3alpha,7alpha,12alpha-trihydroxy-5beta-cholest-24-enoyl-CoA [mitochondria] + H2O [mitochondria] | several | - | Hadhb | -
3-Hydroxyacyl Coenzyme A Dehydrogenase (reversible) (No2) | 5.4466e-07 prot_Q61425 [cytosol] + pmet_MA-R03760_REV [mitochondria] → NAD+ [mitochondria] + 24(R),25(R)-Varanoyl Coenzyme A [mitochondria] | several | - | Hadh | -
3-Hydroxyacyl Coenzyme A Dehydrogenase (reversible) (No3) | 5.4466e-07 prot_O08756 [cytosol] + pmet_MA-R03760_REV [mitochondria] → NAD+ [mitochondria] + 24(R),25(R)-Varanoyl Coenzyme A [mitochondria] | several | - | Hsd17b10 | -
3-Hydroxyacyl Coenzyme A Dehydrogenase (reversible) (No4) | 1.4172e-06 prot_P51660 [cytosol] + pmet_MA-R03760_REV [mitochondria] → NAD+ [mitochondria] + 24(R),25(R)-Varanoyl Coenzyme A [mitochondria] | several | - | Hsd17b4 | -
3-Hydroxyacyl Coenzyme A Dehydrogenase (No2) | 1.5288e-07 prot_Q61425 [cytosol] + pmet_MA-R03760 [mitochondria] → H+ [mitochondria] + NADH [mitochondria] + 24-Oxo-25(R)-Trihydroxycoprostanoyl Coenzyme A [mitochondria] | several | - | Hadh | -
3-Hydroxyacyl Coenzyme A Dehydrogenase (No3) | 1.5288e-07 prot_O08756 [cytosol] + pmet_MA-R03760 [mitochondria] → H+ [mitochondria] + NADH [mitochondria] + 24-Oxo-25(R)-Trihydroxycoprostanoyl Coenzyme A [mitochondria] | several | - | Hsd17b10 | -
3-Hydroxyacyl Coenzyme A Dehydrogenase (No4) | 1.4172e-06 prot_P51660 [cytosol] + pmet_MA-R03760 [mitochondria] → H+ [mitochondria] + NADH [mitochondria] + 24-Oxo-25(R)-Trihydroxycoprostanoyl Coenzyme A [mitochondria] | several | - | Hsd17b4 | -
Enoyl Coenzyme A Hydratase (No2) | 4.9017e-08 prot_Q9DBM2 [cytosol] + pmet_MA-R03754 [mitochondria] → 24(R),25(R)-Varanoyl Coenzyme A [mitochondria] | several | - | Ehhadh | -
Enoyl Coenzyme A Hydratase (No3) | 4.9017e-08 prot_Q8BMS1 [cytosol] + pmet_MA-R03754 [mitochondria] → 24(R),25(R)-Varanoyl Coenzyme A [mitochondria] | several | - | Hadha | -
Enoyl Coenzyme A Hydratase (No4) | 1.8769e-05 prot_Q99JY0 [cytosol] + pmet_MA-R03754 [mitochondria] → 24(R),25(R)-Varanoyl Coenzyme A [mitochondria] | several | - | Hadhb | -
Enoyl Coenzyme A Hydratase (No1) | 3alpha,7alpha,12alpha-trihydroxy-5beta-cholest-24-enoyl-CoA [peroxisome] + H2O [peroxisome] + 4.9017e-08 prot_Q9DBM2 [cytosol] → 24(R),25(R)-Varanoyl Coenzyme A [peroxisome] | several | - | Ehhadh | -
3-Hydroxyacyl Coenzyme A Dehydrogenase (arm) | NAD+ + 24(R),25(R)-Varanoyl Coenzyme A → pmet_MA-R03764 | peroxisome | - | Ehhadh or Hsd17b4 | -
3-Hydroxyacyl Coenzyme A Dehydrogenase (No1) | 1.5288e-07 prot_Q9DBM2 [cytosol] + pmet_MA-R03764 [peroxisome] → H+ [peroxisome] + NADH [peroxisome] + 24-Oxo-25(R)-Trihydroxycoprostanoyl Coenzyme A [peroxisome] | several | - | Ehhadh | -
3-Hydroxyacyl Coenzyme A Dehydrogenase (reversible) (arm) | H+ + NADH + 24-Oxo-25(R)-Trihydroxycoprostanoyl Coenzyme A → pmet_MA-R03764_REV | peroxisome | - | Ehhadh or Hsd17b4 | -
3-Hydroxyacyl Coenzyme A Dehydrogenase (reversible) (No1) | 5.4466e-07 prot_Q9DBM2 [cytosol] + pmet_MA-R03764_REV [peroxisome] → NAD+ [peroxisome] + 24(R),25(R)-Varanoyl Coenzyme A [peroxisome] | several | - | Ehhadh | -
Enoyl Coenzyme A Hydratase (reversible) (No1) | 24(R),25(R)-Varanoyl Coenzyme A [peroxisome] + 4.9017e-08 prot_Q9DBM2 [cytosol] → 3alpha,7alpha,12alpha-trihydroxy-5beta-cholest-24-enoyl-CoA [peroxisome] + H2O [peroxisome] | several | - | Ehhadh | -
3-Hydroxyacyl Coenzyme A Dehydrogenase (reversible) (No2) | 1.4172e-06 prot_P51660 [cytosol] + pmet_MA-R03764_REV [peroxisome] → NAD+ [peroxisome] + 24(R),25(R)-Varanoyl Coenzyme A [peroxisome] | several | - | Hsd17b4 | -
3-Hydroxyacyl Coenzyme A Dehydrogenase (No2) | 1.4172e-06 prot_P51660 [cytosol] + pmet_MA-R03764 [peroxisome] → H+ [peroxisome] + NADH [peroxisome] + 24-Oxo-25(R)-Trihydroxycoprostanoyl Coenzyme A [peroxisome] | several | - | Hsd17b4 | -
3-Hydroxyacyl Coenzyme A Dehydrogenase (No1) | H+ + NADPH + 2-trans-4-cis-decadienoyl-CoA + 6.6138e-05 prot_O08756 → NADP+ + trans-3-decenoyl-CoA | cytosol | - | Hsd17b10 | -
3-Hydroxyacyl Coenzyme A Dehydrogenase (reversible) (No1) | NADP+ + trans-3-decenoyl-CoA + 6.6138e-05 prot_O08756 → H+ + NADPH + 2-trans-4-cis-decadienoyl-CoA | cytosol | - | Hsd17b10 | -
Boundary reactions, extracellular, leaves the system: Cis,Cis-11,14-Eicosadienoic Acid.
Boundary reactions, extracellular, closed by default: Cis,Cis-11,14-Eicosadienoic Acid.